One subsystem of Path2Models BMID000000141052, a genome-scale metabolic model of Escherichia coli (strain ATCC 55124 / KO11): 48 reactions and 98 genes.
The model assigns no subsystems; reactions are grouped by the KEGG pathway of their KEGG reaction, so a group may be only a fragment of its pathway. Arrows are two-way because the pipeline did not curate directions.

- D-fructofuranose 1,6-bisphosphate(4-) <=> D-glyceraldehyde 3-phosphate + glycerone phosphate in the intracellular. D-fructose-1,6-bisphosphate D-glyceraldehyde-3-phosphate-lyase (glycerone-phosphate-forming) (EC 4.1.2.13), encoded by EKO11_0806 or EKO11_1657 or MetaCyc_GI1Q_820_MONOMER.
- H(+) + NADH(2-) + 3-phosphonato-D-glyceroyl phosphate(4-) <=> D-glyceraldehyde 3-phosphate + NAD(+) + phosphate in the intracellular. D-glyceraldehyde-3-phosphate:NAD+ oxidoreductase (phosphorylating) (EC 1.2.1.12, 1.2.1.13, 1.2.1.59), encoded by EKO11_1996 or EKO11_2402 or MetaCyc_GI1Q_2038_MONOMER or MetaCyc_GI1Q_2446_MONOMER.
- glycerone phosphate <=> D-glyceraldehyde 3-phosphate in the intracellular. D-glyceraldehyde-3-phosphate aldose-ketose-isomerase (EC 5.3.1.1), encoded by EKO11_4396 or MetaCyc_GI1Q_4491_MONOMER.
- H(+) + 3-phosphonato-D-glyceroyl phosphate(4-) + NADPH <=> NADP(+) + D-glyceraldehyde 3-phosphate + phosphate in the intracellular. D-glyceraldehyde-3-phosphate:NADP+ oxidoreductase (phosphorylating) (EC 1.2.1.13, 1.2.1.59), encoded by EKO11_1996 or EKO11_2402.
- 2 H(+) + 3-phospho-D-glycerate + 2 reduced ferredoxin <=> 2 oxidized ferredoxin + H2O + D-glyceraldehyde 3-phosphate in the intracellular. D-glyceraldehyde-3-phosphate:ferredoxin oxidoreductase (EC 1.2.7.5, 1.2.7.6), no gene assigned.
- H(+) + CO(2) + reduced ferredoxin + acetyl-CoA(4-) <=> CoA + oxidized ferredoxin + pyruvate in the intracellular. pyruvate:ferredoxin 2-oxidoreductase (CoA-acetylating) (EC 1.2.7.-, 1.2.7.1), encoded by EKO11_0603 or EKO11_2934 or EKO11_3062 or EKO11_3800 or EKO11_3801 or EKO11_3802 or EKO11_4361 or EKO11_2436 or MetaCyc_GI1Q_2480_MONOMER.
- H(+) + H(+) + pyruvate + Thiamine diphosphate <=> CO(2) + 2-Hydroxyethyl-ThPP in the intracellular. pyruvate:thiamin diphosphate acetaldehydetransferase (decarboxylating) (EC 1.2.4.1, 2.2.1.6, 4.1.1.1), encoded by EKO11_3802 or EKO11_0032 or EKO11_0033 or EKO11_3836 or EKO11_3837 or EKO11_4587 or EKO11_4588 or EKO11_3800 or EKO11_3801.
- H(+) + [Dihydrolipoyllysine-residue acetyltransferase] S-acetyldihydrolipoyllysine + Thiamine diphosphate <=> 2-Hydroxyethyl-ThPP + Enzyme N6-(lipoyl)lysine in the intracellular. R03270 (EC 1.2.4.1), encoded by EKO11_3802 or EKO11_3800 or EKO11_3801.
- H(+) + NADH(2-) + Enzyme N6-(lipoyl)lysine <=> dihydrolipoylprotein + NAD(+) in the intracellular. enzyme N6-(dihydrolipoyl)lysine:NAD+ oxidoreductase (EC 1.8.1.4), encoded by EKO11_3800 or EKO11_3153 or EKO11_3154 or EKO11_3801 or EKO11_3802.
- dihydrolipoylprotein + acetyl-CoA(4-) <=> CoA + [Dihydrolipoyllysine-residue acetyltransferase] S-acetyldihydrolipoyllysine in the intracellular. acetyl-CoA:enzyme N6-(dihydrolipoyl)lysine S-acetyltransferase (EC 2.3.1.12), encoded by EKO11_3801 or EKO11_3800 or EKO11_3802.
- H(+) + NADH(2-) + acetaldehyde <=> ethanol + NAD(+) in the intracellular. ethanol:NAD+ oxidoreductase (EC 1.1.1.1, 1.1.1.6, 1.1.1.71, 1.1.1.78), encoded by EKO11_0136 or EKO11_2342 or EKO11_2613 or EKO11_2928 or EKO11_3486 or EKO11_1285 or MetaCyc_GI1Q_2659_MONOMER.
- H(+) + NADPH + acetaldehyde <=> ethanol + NADP(+) in the intracellular. Ethanol:NADP+ oxidoreductase (EC 1.1.1.1, 1.1.1.184, 1.1.1.191, 1.1.1.2, 1.1.1.21, 1.1.1.215, 1.1.1.263, 1.1.1.265, 1.1.1.283, 1.1.1.71, 1.1.1.72, 1.1.1.79, 1.1.1.91), encoded by EKO11_0136 or EKO11_1285 or EKO11_2342 or EKO11_2613 or EKO11_2928 or EKO11_3486.
- 2 H(+) + 2 ferrocytochrome c + acetaldehyde <=> 2 ferricytochrome c + ethanol in the intracellular. ethanol:cytochrome c oxidoreductase (EC 1.1.2.8), encoded by EKO11_0136 or EKO11_1285 or EKO11_2342 or EKO11_2613 or EKO11_2928 or EKO11_3486.
- 2 H(+) + 2 a reduced cytochrome cL + acetaldehyde <=> ethanol + 2 Cytochrome cL in the intracellular. ethanol:cytochrome c oxidoreductase (EC 1.1.2.7), encoded by EKO11_0136 or EKO11_1285 or EKO11_2342 or EKO11_2613 or EKO11_2928 or EKO11_3486.
- H(+) + NADH(2-) + pyruvate <=> (S)-lactate + NAD(+) in the intracellular. (S)-Lactate:NAD+ oxidoreductase (EC 1.1.1.27), encoded by EKO11_0115 or MetaCyc_GI1Q_152_MONOMER or MetaCyc_GI1Q_3135_MONOMER.
- H2O + acetaldehyde + NAD(+) <=> 2 H(+) + NADH(2-) + acetate in the intracellular. Acetaldehyde:NAD+ oxidoreductase (EC 1.17.1.4, 1.2.1.18, 1.2.1.19, 1.2.1.21, 1.2.1.22, 1.2.1.24, 1.2.1.28, 1.2.1.3, 1.2.1.31, 1.2.1.32, 1.2.1.36, 1.2.1.39, 1.2.1.41, 1.2.1.46, 1.2.1.47, 1.2.1.48, 1.2.1.5, 1.2.1.69, 1.2.1.8, 1.5.1.12), encoded by MetaCyc_GI1Q_138_MONOMER or MetaCyc_GI1Q_1309_MONOMER or MetaCyc_GI1Q_2335_MONOMER or MetaCyc_GI1Q_2447_MONOMER or MetaCyc_GI1Q_2472_MONOMER or MetaCyc_GI1Q_2596_MONOMER.
- diphosphate(3-) + AMP + acetyl-CoA(4-) <=> CoA + acetate + ATP in the intracellular. Acetate:CoA ligase (AMP-forming) (EC 6.2.1.1), encoded by EKO11_4251 or MetaCyc_GI1Q_4334_MONOMER.
- CoA + acetate + ATP <=> acetyl-CoA(4-) + ADP + phosphate in the intracellular. Acetate:CoA ligase (ADP-forming) (EC 6.2.1.13), encoded by EKO11_4251 or MetaCyc_GI1Q_1175_MONOMER.
- CO(2) + ADP + phosphoenolpyruvate <=> ATP + oxaloacetate in the intracellular. ATP:oxaloacetate carboxy-lyase (transphosphorylating;phosphoenolpyruvate-forming) (EC 4.1.1.49), encoded by EKO11_0342 or EKO11_4356 or MetaCyc_GI1Q_344_MONOMER.
- H(+) + oxaloacetate + GTP <=> CO(2) + GDP(2-) + phosphoenolpyruvate in the intracellular. GTP:oxaloacetate carboxy-lyase (adding GTP;phosphoenolpyruvate-forming) (EC 4.1.1.32), encoded by EKO11_0342 or EKO11_4356.
- H(+) + CO(2) + phosphoenolpyruvate + IDP <=> ITP(3-) + oxaloacetate in the intracellular. ITP:oxaloacetate carboxy-lyase (adding ITP; phosphoenolpyruvate-forming) (EC 4.1.1.32, 4.1.1.49), encoded by EKO11_0342 or EKO11_4356.
- pyruvate + ATP <=> H(+) + ADP + phosphoenolpyruvate in the intracellular. ATP:pyruvate 2-O-phosphotransferase (EC 2.7.1.40), encoded by EKO11_1915 or EKO11_2099 or EKO11_1215 or EKO11_2073 or MetaCyc_GI1Q_1957_MONOMER or MetaCyc_GI1Q_2141_MONOMER.
- H2O + phosphoenolpyruvate <=> 2-phospho-D-glycerate in the intracellular. 2-phospho-D-glycerate hydro-lyase (phosphoenolpyruvate-forming) (EC 4.2.1.11), encoded by EKO11_0989 or MetaCyc_GI1Q_1005_MONOMER.
- 3-phospho-D-glycerate <=> 2-phospho-D-glycerate in the intracellular. 2-Phospho-D-glycerate 2,3-phosphomutase (EC 5.4.2.1, 5.4.2.4), encoded by EKO11_0108 or EKO11_3131 or EKO11_3918 or MetaCyc_GI1Q_4834_MONOMER or MetaCyc_GI1Q_1545_MONOMER or MetaCyc_GI1Q_3993_MONOMER or MetaCyc_GI1Q_109_MONOMER.
- H(+) + D-fructofuranose 1,6-bisphosphate(4-) + ADP <=> ATP + beta-D-fructofuranose 6-phosphate(2-) in the intracellular. ATP:D-fructose-6-phosphate 1-phosphotransferase (EC 2.7.1.11), encoded by EKO11_2053 or EKO11_4399 or EKO11_4079 or MetaCyc_GI1Q_4494_MONOMER.
- H2O + D-fructofuranose 1,6-bisphosphate(4-) <=> beta-D-fructofuranose 6-phosphate(2-) + phosphate in the intracellular. D-Fructose-1,6-bisphosphate 1-phosphohydrolase (EC 3.1.3.11), encoded by EKO11_4079 or EKO11_2053 or EKO11_4399 or MetaCyc_GI1Q_4158_MONOMER or MetaCyc_GI1Q_810_MONOMER.
- beta-D-fructofuranose 6-phosphate(2-) <=> alpha-D-glucose 6-phosphate(2-) in the intracellular. alpha-D-Glucose 6-phosphate ketol-isomerase (EC 5.3.1.9), encoded by EKO11_4297 or MetaCyc_GI1Q_4380_MONOMER.
- 2 H(+) + alpha-D-glucose 6-phosphate(2-) + Protein histidine <=> D-glucopyranose + Protein N(pi)-phospho-L-histidine in the intracellular. Protein-N(pai)-phosphohistidine:sugar N(pai)-phosphotransferase (EC 2.7.1.69), encoded by EKO11_1311 or EKO11_2155 or EKO11_2733.
- 2 H(+) + arbutin 6-phosphate + Protein histidine <=> hydroquinone O-beta-D-glucopyranoside + Protein N(pi)-phospho-L-histidine in the intracellular. Protein-N(pai)-phosphohistidine:sugar N(pai)-phosphotransferase (EC 2.7.1.69), encoded by EKO11_0020 or EKO11_1060 or EKO11_1311.
- 2 H(+) + salicin-6-phosphate + Protein histidine <=> salicin + Protein N(pi)-phospho-L-histidine in the intracellular. Protein-N(pai)-phosphohistidine:sugar N(pai)-phosphotransferase (EC 2.7.1.69), encoded by EKO11_1060 or EKO11_1311.
- alpha-D-glucose 6-phosphate(2-) <=> alpha-D-glucose 1-phosphate(2-) in the intracellular. alpha-D-Glucose 1-phosphate 1,6-phosphomutase (EC 5.4.2.10, 5.4.2.2, 5.4.2.5, 5.4.2.6, 5.4.2.8), encoded by EKO11_3189 or MetaCyc_GI1Q_1782_MONOMER or MetaCyc_GI1Q_1798_MONOMER or MetaCyc_GI1Q_3246_MONOMER.
- H2O + alpha-D-glucose 1-phosphate(2-) <=> phosphate + alpha-D-glucose in the intracellular. alpha-D-glucose-1-phosphate phosphohydrolase (EC 3.1.3.10), encoded by EKO11_2828.
- beta-D-glucose <=> alpha-D-glucose in the intracellular. D-glucose 1-epimerase (EC 5.1.3.3), encoded by EKO11_3130 or MetaCyc_GI1Q_1215_MONOMER or MetaCyc_GI1Q_2037_MONOMER or MetaCyc_GI1Q_4084_MONOMER or MetaCyc_GI1Q_4578_MONOMER or MetaCyc_GI1Q_3180_MONOMER.
- H(+) + alpha-D-glucose 6-phosphate(2-) + ADP <=> ATP + alpha-D-glucose in the intracellular. ATP:alpha-D-glucose 6-phosphotransferase (EC 2.7.1.1, 2.7.1.2), encoded by EKO11_1330.
- H2O + alpha-D-glucose 6-phosphate(2-) <=> phosphate + alpha-D-glucose in the intracellular. alpha-D-Glucose 6-phosphate phosphohydrolase (EC 3.1.3.9), encoded by EKO11_1330.
- an oligophosphate + alpha-D-glucose <=> an oligophosphate + alpha-D-glucose 6-phosphate(2-) in the intracellular. Polyphosphate:D-glucose 6-phosphotransferase (EC 2.7.1.63), encoded by EKO11_1330.
- beta-D-glucose + an oligophosphate <=> an oligophosphate + beta-D-glucose 6-phosphate(2-) in the intracellular. Polyphosphate:D-glucose 6-phosphotransferase (EC 2.7.1.63), encoded by EKO11_1330.
- beta-D-fructofuranose 6-phosphate(2-) <=> beta-D-glucose 6-phosphate(2-) in the intracellular. D-glucose-6-phosphate aldose-ketose-isomerase (EC 5.3.1.9), encoded by EKO11_4297 or MetaCyc_GI1Q_4380_MONOMER.
- H(+) + beta-D-glucose 6-phosphate(2-) + ADP <=> beta-D-glucose + ATP in the intracellular. ATP:beta-D-glucose 6-phosphotransferase (EC 2.7.1.1, 2.7.1.2), encoded by EKO11_1330 or MetaCyc_GI1Q_1362_MONOMER.
- H(+) + AMP + beta-D-glucose 6-phosphate(2-) <=> beta-D-glucose + ADP in the intracellular. ADP:D-glucose 6-phosphotransferase (EC 2.7.1.147), encoded by EKO11_1330.
- alpha-D-glucose 6-phosphate(2-) <=> beta-D-glucose 6-phosphate(2-) in the intracellular. alpha-D-Glucose 6-phosphate ketol-isomerase (EC 5.1.3.15, 5.3.1.9), encoded by EKO11_4297 or EKO11_1995.
- H2O + arbutin 6-phosphate <=> hydroquinone + beta-D-glucose 6-phosphate(2-) in the intracellular. Arbutin 6-phosphate glucohydrolase (EC 3.2.1.86), encoded by EKO11_0830 or EKO11_1059 or EKO11_2041 or EKO11_2283 or EKO11_4628.
- H2O + salicin-6-phosphate <=> salicyl alcohol + beta-D-glucose 6-phosphate(2-) in the intracellular. Salicin 6-phosphate glucohydrolase (EC 3.2.1.86), encoded by EKO11_0830 or EKO11_1059 or EKO11_2041 or EKO11_2283 or EKO11_4628.
- H(+) + AMP + alpha-D-glucose 6-phosphate(2-) <=> ADP + alpha-D-glucose in the intracellular. ADP:D-glucose 6-phosphotransferase (EC 2.7.1.147), encoded by EKO11_1330.
- alpha-D-glucose 1,6-bisphosphate(4-) + alpha-D-glucose <=> 2 alpha-D-glucose 1-phosphate(2-) in the intracellular. D-Glucose-1-phosphate:D-glucose-1-phosphate 6-phosphotransferase (EC 2.7.1.41), encoded by EKO11_2828.
- H(+) + AMP + D-fructofuranose 1,6-bisphosphate(4-) <=> ADP + beta-D-fructofuranose 6-phosphate(2-) in the intracellular. ADP:D-fructose-6-phosphate 1-phosphotransferase (EC 2.7.1.146), encoded by EKO11_2053 or EKO11_4079 or EKO11_4399.
- H(+) + 2,3-bisphosphonato-D-glycerate(5-) <=> 3-phosphonato-D-glyceroyl phosphate(4-) in the intracellular. 3-phospho-D-glycerate 1,2-phosphomutase (EC 5.4.2.1, 5.4.2.4), encoded by MetaCyc_GI1Q_3181_MONOMER.
- 3-phosphonato-D-glyceroyl phosphate(4-) + ADP <=> 3-phospho-D-glycerate + ATP in the intracellular. ATP:3-phospho-D-glycerate 1-phosphotransferase (EC 2.7.2.3), encoded by EKO11_0805 or MetaCyc_GI1Q_819_MONOMER.

Genes: EKO11_0806, EKO11_1657, MetaCyc_GI1Q_820_MONOMER, EKO11_0136, EKO11_2342, EKO11_2613, EKO11_2928, EKO11_3486, EKO11_1285, MetaCyc_GI1Q_2659_MONOMER, EKO11_3802, EKO11_0032, EKO11_0033, EKO11_3836, EKO11_3837, EKO11_4587, EKO11_4588, EKO11_3800, EKO11_3801, EKO11_1915, EKO11_2099, EKO11_1215, EKO11_2073, MetaCyc_GI1Q_1957_MONOMER, MetaCyc_GI1Q_2141_MONOMER, EKO11_0989, MetaCyc_GI1Q_1005_MONOMER, EKO11_0108, EKO11_3131, EKO11_3918, MetaCyc_GI1Q_4834_MONOMER, MetaCyc_GI1Q_1545_MONOMER, MetaCyc_GI1Q_3993_MONOMER, MetaCyc_GI1Q_109_MONOMER, EKO11_1996, EKO11_2402, MetaCyc_GI1Q_2038_MONOMER, MetaCyc_GI1Q_2446_MONOMER, EKO11_4396, MetaCyc_GI1Q_4491_MONOMER, EKO11_2053, EKO11_4399, EKO11_4079, MetaCyc_GI1Q_4494_MONOMER, MetaCyc_GI1Q_4158_MONOMER, MetaCyc_GI1Q_810_MONOMER, EKO11_1311, EKO11_2155, EKO11_2733, EKO11_4297, MetaCyc_GI1Q_4380_MONOMER, EKO11_3189, MetaCyc_GI1Q_1782_MONOMER, MetaCyc_GI1Q_1798_MONOMER, MetaCyc_GI1Q_3246_MONOMER, EKO11_1330, MetaCyc_GI1Q_1362_MONOMER, EKO11_1995, EKO11_3130, MetaCyc_GI1Q_1215_MONOMER, MetaCyc_GI1Q_2037_MONOMER, MetaCyc_GI1Q_4084_MONOMER, MetaCyc_GI1Q_4578_MONOMER, MetaCyc_GI1Q_3180_MONOMER, EKO11_2828, EKO11_3153, EKO11_3154, EKO11_0805, MetaCyc_GI1Q_819_MONOMER, EKO11_0020, EKO11_1060, EKO11_0830, EKO11_1059, EKO11_2041, EKO11_2283, EKO11_4628, EKO11_0342, EKO11_4356, MetaCyc_GI1Q_344_MONOMER, EKO11_4251, MetaCyc_GI1Q_4334_MONOMER, EKO11_0115, MetaCyc_GI1Q_152_MONOMER, MetaCyc_GI1Q_3135_MONOMER, EKO11_0603, EKO11_2934, EKO11_3062, EKO11_4361, EKO11_2436, MetaCyc_GI1Q_2480_MONOMER, MetaCyc_GI1Q_1175_MONOMER, MetaCyc_GI1Q_3181_MONOMER, MetaCyc_GI1Q_138_MONOMER, MetaCyc_GI1Q_1309_MONOMER, MetaCyc_GI1Q_2335_MONOMER, MetaCyc_GI1Q_2447_MONOMER, MetaCyc_GI1Q_2472_MONOMER, MetaCyc_GI1Q_2596_MONOMER

Subsystem: Glycolysis / Gluconeogenesis